One subsystem of DoH1_transposed_filled_constrained (YahyaFarooqi/AntiGEM), a genome-scale metabolic model of Bacillus subtilis subsp. subtilis str. 168: 7 reactions and 11 genes.
The model file names no subsystems; reactions are grouped by the subsystem or pathway that their identifiers have in BiGG, VMH, KEGG or MetaCyc, so a group may be only a fragment of its pathway.

reaction | equation | compartment | EC | gene rule | PMID
Fructose-bisphosphate aldolase | D-Fructose 1,6-bisphosphate <-> Dihydroxyacetone phosphate + Glyceraldehyde 3-phosphate | cytosol | 4.1.2.13 | iolJ [BSU39670] or fbaA [BSU37120] | -
Triose-phosphate isomerase | Dihydroxyacetone phosphate -> Glyceraldehyde 3-phosphate | cytosol | 5.3.1.1 | tpiA [BSU33920] | -
Glyceraldehyde-3-phosphate dehydrogenase | Glyceraldehyde 3-phosphate + NAD+ + Phosphate -> 3-Phospho-D-glyceroyl phosphate + H+ + NADH | cytosol | 1.2.1.12, 1.2.1.59 | gapA [BSU33940] | -
Glyceraldehyde-3-phosphate dehydrogenase (NAD(P)+) (phosphorylating) | 3-Phospho-D-glyceroyl phosphate + H+ + NADPH -> Glyceraldehyde 3-phosphate + NADP+ + Phosphate | cytosol | 1.2.1.13, 1.2.1.59 | gapB [BSU29020] | -
Phosphoglycerate kinase | 3-Phospho-D-glycerate + ATP <-> 3-Phospho-D-glyceroyl phosphate + ADP | cytosol | 2.7.2.3 | pgk [BSU33930] | -
Pyruvate dehydrogenase | CoA + NAD+ + Pyruvate -> Acetyl-CoA + CO2 + NADH | cytosol | 1.8.1.4, 1.2.1.51, 1.2.4.1, 2.3.1.12 | pdhA [BSU14580] and pdhB [BSU14590] and pdhC [BSU14600] and pdhD [BSU14610] | -
Phosphofructokinase | ADP + D-Fructose 1,6-bisphosphate + H+ -> ATP + D-Fructose 6-phosphate | cytosol | 2.7.1.11 | pfkA [BSU29190] | -

Subsystem: Glycolysis / Gluconeogenesis